Phenylpropanoid biosynthesis in Salmonella enterica subsp enterica serovar Enteritidis str 653049 13 19
Subsystem of AGORA2 Salmonella enterica subsp enterica serovar Enteritidis str 653049 13 19, a genome-scale metabolic model of Salmonella enterica subsp enterica serovar Enteritidis str 653049 13 19, version 2.01. It holds 4 reactions and 2 genes.

reaction | equation | compartment | EC | gene rule | PMID
CALDHOR: Coniferyl aldehyde:NADP oxidoreductase | Coniferaldehyde + Water + Nicotinamide adenine dinucleotide phosphate ⇌ Ferulate + 2 proton + Nicotinamide adenine dinucleotide phosphate - reduced | cytosol | - | SEEE1319_RS34380 or WP_000173208.1 | -
CALDOR: Coniferyl aldehyde:NAD oxidoreductase | Coniferaldehyde + Water + Nicotinamide adenine dinucleotide ⇌ Ferulate + 2 proton + Nicotinamide adenine dinucleotide - reduced | cytosol | - | SEEE1319_RS34380 or WP_000173208.1 | -
SALDOR: sinapoyl aldehyde:NADP oxidoreductase | Water + Nicotinamide adenine dinucleotide phosphate + Sinapaldehyde ⇌ 2 proton + Nicotinamide adenine dinucleotide phosphate - reduced + Sinapate | cytosol | - | SEEE1319_RS34380 or WP_000173208.1 | -
SPLALDOR: sinapoyl aldehyde:NAD oxidoreductase | Water + Nicotinamide adenine dinucleotide + Sinapaldehyde ⇌ 2 proton + Nicotinamide adenine dinucleotide - reduced + Sinapate | cytosol | - | SEEE1319_RS34380 or WP_000173208.1 | -